Pyruvate metabolism in Faecalibacterium prausnitzii SL3 3
Subsystem of AGORA2 Faecalibacterium prausnitzii SL3 3, a genome-scale metabolic model of Faecalibacterium prausnitzii SL3 3, version 2.01. It holds 18 reactions and 19 genes.

1. alcohol dehydrogenase (glycerol) (ALCD19), EC 1.1.1.1
   D-Glyceraldehyde + H+ + NADH ⇌ Glycerol + NAD+  (cytosol)
   Genes: g.2830.peg.803 or g.2830.peg.725

2. alcohol dehydrogenase (butanol) (ALCD4), EC 1.1.1.-
   butanol + NAD+ ⇌ Butanal + H+ + NADH  (cytosol)
   Genes: g.2830.peg.1798 and unknown gene

3. Hydroxyacylglutathione Hydrolase (GLYOX), EC 3.1.2.6
   H2O + (R)-S-lactoylglutathionate(1-) → Reduced glutathione + H+ + D-lactate  (cytosol)
   Genes: g.2830.peg.1472

4. D-Lactate Dehydrogenase (LDH_D), EC 1.1.1.28
   D-lactate + NAD+ ⇌ H+ + NADH + Pyruvate  (cytosol)

5. pyruvate formate lyase (PFL), EC 2.3.1.54
   CoA + Pyruvate → Acetyl-CoA + Formate  (cytosol)
   Genes: g.2830.peg.225 or g.2830.peg.85

6. acetaldehyde dehydrogenase (acetylating) (ACALD), EC 1.2.1.10
   Acetaldehyde + CoA + NAD+ ⇌ Acetyl-CoA + H+ + NADH  (cytosol)
   Genes: g.2830.peg.803

7. Acetyl-CoA:carbon-dioxide ligase (ADP-forming) (ACCOACL), EC 6.4.1.2
   Acetyl-CoA + Carboxybiotin-carboxyl-carrier protein → Holocarboxylase (biotin covalent bound to Lys residue of apoC) + Malonyl-CoA  (cytosol)
   Genes: g.2830.peg.105 and g.2830.peg.583

8. Pyruvate-flavodoxin oxidoreductase (EC 1.2.7.-) (POR4), EC 1.2.7.1
   Acetyl-CoA + CO2 + Reduced ferredoxin ⇌ CoA + Oxidized ferredoxin + H+ + Pyruvate  (cytosol)
   Genes: g.2830.peg.2900

9. phosphotransacetylase (PTAr), EC 2.3.1.8
   Acetyl-CoA + phosphate ⇌ Acetyl phosphate + CoA  (cytosol)
   Genes: g.2830.peg.1397 or g.2830.peg.1195

10. acetate kinase (ACKr), EC 2.7.2.1
   Acetate + ATP ⇌ Acetyl phosphate + ADP  (cytosol)
   Genes: g.2830.peg.544

11. acylphosphatase (2) (ACYP_2), EC 3.6.1.7
   Acetyl phosphate + H2O → Acetate + H+ + phosphate  (cytosol)
   Genes: g.2830.peg.2498

12. S lactate acetaldehyde lyase formate forming (LACL)
   L-lactate → Acetaldehyde + Formate  (cytosol)
   Genes: g.2830.peg.2990

13. Lactaldehyde reductase (glycolaldehyde) (LCAR2)
   glycolaldehyde + H+ + NADH ⇌ 1,2-Ethanediol + NAD+  (cytosol)
   Genes: g.2830.peg.1467

14. L-Lactate dehydrogenase, irreversible (L_LACD)
   2 Ferricytochrome c + L-lactate → 2 Ferrocytochrome C + 2 H+ + Pyruvate  (cytosol)
   Genes: g.2830.peg.2044

15. L-Lactate dehydrogenase (ubiquinone) (L_LACD2), EC 1.1.2.3
   L-lactate + Ubiquinone-8 → Pyruvate + Ubiquinol-8  (cytosol)
   Genes: g.2830.peg.2044

16. L-Lactate dehydrogenase (menaquinone) (L_LACD3), EC 1.1.2.3
   L-lactate + Menaquinone 8 → Menaquinol 8 + Pyruvate  (cytosol)
   Genes: g.2830.peg.2044

17. Malic Enzyme (NADP) (ME2), EC 1.1.1.40
   L-malate + NADP+ → CO2 + NADPH + Pyruvate  (cytosol)
   Genes: g.2830.peg.629

18. Methylglyoxal Synthase (MGSA), EC 4.2.3.3
   Dihydroxyacetone phosphate → methylglyoxal + phosphate  (cytosol)
   Genes: g.2830.peg.1880 or g.2830.peg.2663

Genes: g.2830.peg.803, g.2830.peg.105, g.2830.peg.583, g.2830.peg.544, g.2830.peg.2498, g.2830.peg.725, g.2830.peg.1798, g.2830.peg.1472, g.2830.peg.2990, g.2830.peg.1467, g.2830.peg.2044, g.2830.peg.629, g.2830.peg.1880, g.2830.peg.2663, g.2830.peg.225, g.2830.peg.85, g.2830.peg.2900, g.2830.peg.1397, g.2830.peg.1195